Antarctobacter_heliothermus (AuReMe/HoloInteract): guanosine nucleotides degradation II
Organism: Antarctobacter heliothermus
4 reactions and 9 genes.
The model file names no subsystems; reactions are grouped by the subsystem or pathway that their identifiers have in BiGG, VMH, KEGG or MetaCyc, so a group may be only a fragment of its pathway.

1. Guanosine 5'-monophosphate phosphohydrolase (RXN-7609)
   GMP + H2O -> guanosine + phosphate  (cytosol)
   Genes: (BSI__Pflu_U_BE1__k141_49903_7) or (BSI__Pflu_U_BE1__k141_94020_16)

2. guanosine hydrolase (RXN0-366)
   guanosine + H2O -> D-ribofuranose + guanine  (cytosol)
   Genes: BSI__Pflu_U_BE1__k141_180003_6

3. Guanine aminohydrolase (GUANINE-DEAMINASE-RXN)
   H+ + H2O + guanine -> ammonium + xanthine  (cytosol)
   Genes: (BSI__Pflu_U_BE1__k141_177784_8) or (BSI__Pflu_U_BE1__k141_128489_8)

4. xanthine:NAD+ oxidoreductase (RXN0-901)
   xanthine + NAD+ + H2O <-> urate + NADH + H+  (cytosol)
   Genes: (BSI__Pflu_U_BE1__k141_117104_1) or (BSI__Pflu_U_BE1__k141_187130_2) or (BSI__Pflu_U_BE1__k141_187130_1) or (BSI__Pflu_U_BE1__k141_180226_1)

Genes: BSI__Pflu_U_BE1__k141_117104_1, BSI__Pflu_U_BE1__k141_187130_2, BSI__Pflu_U_BE1__k141_187130_1, BSI__Pflu_U_BE1__k141_180226_1, BSI__Pflu_U_BE1__k141_49903_7, BSI__Pflu_U_BE1__k141_94020_16, BSI__Pflu_U_BE1__k141_177784_8, BSI__Pflu_U_BE1__k141_128489_8, BSI__Pflu_U_BE1__k141_180003_6